Vitamin B6 metabolism in Eggerthella lenta
Subsystem of Eggerthella_lenta_DSM11767 (turnbaughlab/2022_Elenta_metabolicReconstructions), a genome-scale metabolic model of Eggerthella lenta. It holds 7 reactions and 14 genes.

1. Erythrose 4-phosphate dehydrogenase (E4PD), EC 1.2.1.72
   D-Erythrose 4-phosphate + Water + Nicotinamide adenine dinucleotide <=> 4-Phospho-D-erythronate + 2 proton + Nicotinamide adenine dinucleotide - reduced  (cytosol)
   Genes: Eggerthella_lenta_DSM11767.CDS.1415 or Eggerthella_lenta_DSM11767.CDS.1415_CDS

2. Pyridoxine biosynthesis glutamine amidotransferase (PLPS)
   Glyceraldehyde 3-phosphate + L-glutamine + D-ribulose 5-phosphate(2-) => L-glutamate + 3 Water + proton + hydrogenphosphate + Pyridoxal 5-phosphate  (cytosol)
   Genes: (Eggerthella_lenta_DSM11767.CDS.2043_CDS or Eggerthella_lenta_DSM11767.CDS.2043) or (Eggerthella_lenta_DSM11767.CDS.2044_CDS or Eggerthella_lenta_DSM11767.CDS.2044)

3. O-Phospho-4-hydroxy-L-threonine:2-oxoglutarate aminotransferase (OHPBAT), EC 2.6.1.52
   L-glutamate + 2-Oxo-3-hydroxy-4-phosphobutanoate <=> 2-Oxoglutarate + O-Phospho-4-hydroxy-L-threonine  (cytosol)
   Genes: Eggerthella_lenta_DSM11767.CDS.10_CDS or Eggerthella_lenta_DSM11767.CDS.10

4. 4-Hydroxy-L-threonine synthase (4HTHRS), EC 4.2.3, 4.2.3.1
   Water + O-Phospho-4-hydroxy-L-threonine => 4-Hydroxy-L-threonine + hydrogenphosphate  (cytosol)
   Genes: Eggerthella_lenta_DSM11767.CDS.2175_CDS or Eggerthella_lenta_DSM11767.CDS.2175

5. Pyridoxamine Kinase (PYDAMK), EC 2.7.1.35
   ATP + Pyridoxamine => ADP + proton + Pyridoxamine 5-phosphate  (cytosol)
   Genes: (Eggerthella_lenta_DSM11767.CDS.2378_CDS or Eggerthella_lenta_DSM11767.CDS.2378) or (Eggerthella_lenta_DSM11767.CDS.142 or Eggerthella_lenta_DSM11767.CDS.142_CDS)

6. Pyridoxal Kinase (PYDXK), EC 2.7.1.35
   ATP + Pyridoxal => ADP + proton + Pyridoxal 5-phosphate  (cytosol)
   Genes: (Eggerthella_lenta_DSM11767.CDS.2378_CDS or Eggerthella_lenta_DSM11767.CDS.2378) or (Eggerthella_lenta_DSM11767.CDS.142 or Eggerthella_lenta_DSM11767.CDS.142_CDS)

7. Pyridoxine Kinase (PYDXNK), EC 2.7.1.35
   ATP + Pyridoxine => ADP + proton + Pyridoxine 5-phosphate  (cytosol)
   Genes: (Eggerthella_lenta_DSM11767.CDS.2378 or Eggerthella_lenta_DSM11767.CDS.2378_CDS) or (Eggerthella_lenta_DSM11767.CDS.142 or Eggerthella_lenta_DSM11767.CDS.142_CDS)